One subsystem of 553199.9 (emmamglass/Bacterial_Pathogens_GENRE_Database), a genome-scale metabolic model of Cutibacterium acnes SK137: 13 reactions and 11 genes.
The model file names no subsystems; reactions are grouped by the subsystem or pathway that their identifiers have in BiGG, VMH, KEGG or MetaCyc, so a group may be only a fragment of its pathway.
The model names genes by KEGG entries, such as vei:Veis_0353. These are probably homologs, not this organism's own genes.

1. Indole Acetamide Hydrolase, EC 3.5.1.4
   Indole-3-acetamide + H2O → Indoleacetate + NH3  (cytosol)
   Genes: vei:Veis_0353 or paw:PAZ_c21420 or lagg:B0E33_10030 or bsed:DN745_04490 or pac:PPA2054

2. Indole-3-acetaldehyde:NAD+ oxidoreductase, EC 1.2.1.3
   H2O + NAD + Indoleacetaldehyde ⇌ NADH + 2 H+ + Indoleacetate  (cytosol)
   Genes: sld:T261_0279

3. Arylformamidase, EC 3.5.1.9
   N-Formylkynurenine + H2O ⇌ L-Kynurenine + Formate + H+  (cytosol)
   Genes: vpe:Varpa_1674

4. Aryl-formylamine amidohydrolase, EC 3.5.1.9
   5-Hydroxy-N-formylkynurenine + H2O ⇌ 5-Hydroxykynurenine + Formate + H+  (cytosol)
   Genes: vpe:Varpa_1674

5. N-Formylanthranilate amidohydrolase, EC 3.5.1.9
   Formylanthranilate + H2O ⇌ Formate + H+ + Anthranilate  (cytosol)
   Genes: vpe:Varpa_1674

6. Tryptamine:Oxygen Oxidoreductase(Deaminating), EC 1.4.3.22, 1.4.3.4, 1.4.3.6
   Tryptamine + H2O + O2 → Indoleacetaldehyde + NH3 + H2O2  (cytosol)
   Genes: pak:HMPREF0675_3297

7. Serotonin Oxidase, EC 1.4.3.4
   Serotonin + H2O + O2 → 5-Hydroxyindoleacetaldehyde + NH3 + H2O2  (cytosol)
   Genes: pak:HMPREF0675_3297

8. 5-Hydroxyindoleacetaldehyde:NAD+ oxidoreductase, EC 1.2.1.3
   H2O + NAD + 5-Hydroxyindoleacetaldehyde ⇌ 5-Hydroxyindoleacetate + NADH + 2 H+  (cytosol)
   Genes: sld:T261_0279

9. 3-Hydroxykynurenamine:Oxygen Oxidoreductase(Deaminating)(Flavin-Containing), EC 1.4.3.4
   3-Hydroxykynurenamine + O2 → Quinoline-4,8-diol + NH3 + H2O2  (cytosol)
   Genes: pak:HMPREF0675_3297

10. 5-Hydroxykynurenamine:Oxygen Oxidoreductase(Deaminating)(Flavin-Containing), EC 1.4.3.4
   5-Hydroxykynurenamine + O2 → Quinoline-4,6-diol + NH3 + H2O2  (cytosol)
   Genes: pak:HMPREF0675_3297

11. L-Tryptophan Indole-Lyase (Deaminating; Pyruvate-Forming), EC 4.1.99.1
   L-Tryptophan + H2O ⇌ indol + NH3 + Pyruvate  (cytosol)
   Genes: pac:PPA1068

12. 2-Oxoadipate Dehydrogenase Complex, EC 1.2.4.2, 1.8.1.4, 2.3.1.61
   NAD + CoA + 2-Oxoadipate ⇌ NADH + CO2 + Glutaryl-CoA  (cytosol)
   Genes: pac:PPA1261

13. Hydorogen-peroxide:hydrogen-peroxide oxidoreductase, EC 1.11.1.21, 1.11.1.6
   2 3-Hydroxyanthranilate + 4 O2 → 2 O2- + Cinnavalininate + 2 H2O2 + 2 H+  (cytosol)
   Genes: pak:HMPREF0675_3100

Genes: vei:Veis_0353, paw:PAZ_c21420, lagg:B0E33_10030, bsed:DN745_04490, pac:PPA2054, vpe:Varpa_1674, pak:HMPREF0675_3297, pac:PPA1068, sld:T261_0279, pac:PPA1261, pak:HMPREF0675_3100

Subsystem: Tryptophan metabolism